AGORA2 Citrobacter freundii GTC 09629: Fluorobenzoate degradation
Organism: Citrobacter freundii GTC 09629
3 reactions and 1 gene.

- 3-Fluorocyclohexadiene-cis,cis-1,2-diol-1-carboxylate + NAD+ → 3-Fluorocatechol + CO2 + NADH in the cytosol. 3-fluorocyclohexadiene-cis,cis-1,2-diol-1-carboxylate:NAD+oxidoreductase (decarboxylating), encoded by WP_003022049.1.
- 4-Fluorocyclohexadiene-cis,cis-1,2-diol-1-carboxylate + NAD+ ⇌ 4-Fluorocatechol + CO2 + NADH in the cytosol. 4-fluorocyclohexadiene-cis,cis-1,2-diol-1-carboxylate:NAD+oxidoreductase (decarboxylating), encoded by WP_003022049.1.
- 5-Fluorocyclohexadiene-cis,cis-1,2-diol-1-carboxylate + NAD+ ⇌ 4-Fluorocatechol + CO2 + NADH in the cytosol. 5-Fluorocyclohexadiene-cis,cis-1,2-diol-1-carboxylate:NAD+oxidoreductase (decarboxylating), encoded by WP_003022049.1.